Cardiolipin Biosynthesis CL(18:1(9Z)/20:4(5Z,8Z,11Z,14Z)/14:0/22:6(4Z,7Z,10Z,13Z,16Z,19Z)) (SMP0215548)

Organism: Homo sapiens
Category: Metabolic

Description
Cardiolipin (CL) is an important component of the inner mitochondrial membrane where it constitutes about 20% of the total lipid composition. It is essential for the optimal function of numerous enzymes that are involved in mitochondrial energy metabolism (Wikipedia). Cardiolipin biosynthesis occurs mainly in the mitochondria, but there also exists an alternative synthesis route for CDP-diacylglycerol that takes place in the endoplasmic reticulum. This second route may supplement this pathway. All membrane-localized enzymes are coloured dark green in the image. First, dihydroxyacetone phosphate (or glycerone phosphate) from glycolysis is used by the cytosolic enzyme glycerol-3-phosphate dehydrogenase [NAD(+)] to synthesize sn-glycerol 3-phosphate. Second, the mitochondrial outer membrane enzyme glycerol-3-phosphate acyltransferase esterifies an acyl-group to the sn-1 position of sn-glycerol 3-phosphate to form 1-acyl-sn-glycerol 3-phosphate (lysophosphatidic acid or LPA). Third, the enzyme 1-acyl-sn-glycerol-3-phosphate acyltransferase converts LPA into phosphatidic acid (PA or 1,2-diacyl-sn-glycerol 3-phosphate) by esterifying an acyl-group to the sn-2 position of the glycerol backbone. PA is then transferred to the inner mitochondrial membrane to continue cardiolipin synthesis. Fourth, magnesium-dependent phosphatidate cytidylyltransferase catalyzes the conversion of PA into CDP-diacylglycerol. Fifth, CDP-diacylglycerol--glycerol-3-phosphate 3-phosphatidyltransferase synthesizes phosphatidylglycerophosphate (PGP). Sixth, phosphatidylglycerophosphatase and protein-tyrosine phosphatase dephosphorylates PGP to form phosphatidylglycerol (PG). Last, cardiolipin synthase catalyzes the synthesis of cardiolipin by transferring a phosphatidyl group from a second CDP-diacylglycerol to PG. It requires a divalent metal cation cofactor.

Proteins
Glycerol-3-phosphate dehydrogenase [NAD(+)], cytoplasmic (GPD1, P21695); 1-Acyl-sn-glycerol-3-phosphate acyltransferase epsilon (AGPAT5, Q9NUQ2); Phosphatidate cytidylyltransferase 2 (CDS2, O95674); CDP-diacylglycerol--glycerol-3-phosphate 3-phosphatidyltransferase, mitochondrial (PGS1, Q32NB8); Phosphatidylglycerophosphatase and protein-tyrosine phosphatase 1 (PTPMT1, Q8WUK0); Cardiolipin synthase (CRLS1, Q9UJA2); Glycerol-3-phosphate acyltransferase

Genes in the diagram
GPAM

Metabolites
Arachidonyl-CoA; CDP-DG(18:1(9Z)/20:4(5Z,8Z,11Z,14Z)); Coenzyme A; Cytidine monophosphate; Cytidine triphosphate; Dihydroxyacetone phosphate; Glycerol 3-phosphate; Hydrogen Ion; LysoPA(18:1(9Z)/0:0); NAD; NADH; Oleoyl-CoA; PA(18:1(9Z)/20:4(5Z,8Z,11Z,14Z)); PG(16:0/16:0); PGP(18:1(9Z)/20:4(5Z,8Z,11Z,14Z)); Phosphate; Pyrophosphate; Water

Reactions among these elements
1. Dihydroxyacetone phosphate + NADH => Glycerol 3-phosphate + NAD; catalyst: Glycerol-3-phosphate dehydrogenase [NAD(+)], cytoplasmic (GPD1)
2. Oleoyl-CoA + Glycerol 3-phosphate => Coenzyme A + LysoPA(18:1(9Z)/0:0); catalyst: Glycerol-3-phosphate acyltransferase (GPAM), glycerol-3-phosphate acyltransferase
3. LysoPA(18:1(9Z)/0:0) + Arachidonyl-CoA => PA(18:1(9Z)/20:4(5Z,8Z,11Z,14Z)) + Coenzyme A; catalyst: 1-Acyl-sn-glycerol-3-phosphate acyltransferase epsilon (AGPAT5)
4. Cytidine triphosphate + PA(18:1(9Z)/20:4(5Z,8Z,11Z,14Z)) => Pyrophosphate + CDP-DG(18:1(9Z)/20:4(5Z,8Z,11Z,14Z)); catalyst: Phosphatidate cytidylyltransferase 2 (CDS2)
5. CDP-DG(18:1(9Z)/20:4(5Z,8Z,11Z,14Z)) + Glycerol 3-phosphate => PGP(18:1(9Z)/20:4(5Z,8Z,11Z,14Z)) + Cytidine monophosphate; catalyst: CDP-diacylglycerol--glycerol-3-phosphate 3-phosphatidyltransferase, mitochondrial (PGS1)

References
PMID 16678169, PMID 21173190, PMID 22409430, PMID 18238778, PMID 24549054, PMID 7772607, PMID 14702039, PMID 17974005